De Novo Triacylglycerol Biosynthesis TG(21:0/17:0/i-17:0) (SMP0035409, PW036311)

Organism: Homo sapiens
Category: Metabolic

Summary:
A triglyceride (TG, triacylglycerol, TAG, or triacylglyceride) is an ester derived from glycerol and three fatty acids. Triglycerides are the main constituents of body fat in humans and other animals, as well as vegetable fat. They are also present in the blood to enable the bidirectional transference of adipose fat and blood glucose from the liver, and are a major component of human skin oils. (Wikipedia) De novo biosynthesis of triglycerides is also known as the phosphatidic acid pathway, and it is mainly associated with the liver and adipose tissue. All membrane-localized enzymes are coloured dark green in the image. First, dihydroxyacetone phosphate (or glycerone phosphate) from glycolysis is used by the cytosolic enzyme glycerol-3-phosphate dehydrogenase [NAD(+)] to synthesize sn-glycerol 3-phosphate. Second, the mitochondrial outer membrane enzyme glycerol-3-phosphate acyltransferase esterifies an acyl-group to the sn-1 position of sn-glycerol 3-phosphate to form 1-acyl-sn-glycerol 3-phosphate (lysophosphatidic acid or LPA). The next three steps are localized to the endoplasmic reticulum membrane. The enzyme 1-acyl-sn-glycerol-3-phosphate acyltransferase converts LPA into phosphatidic acid (1,2-diacyl-sn-glycerol 3-phosphate) by esterifying an acyl-group to the sn-2 position of the glycerol backbone. Next, magnesium-dependent phosphatidate phosphatase catalyzes the conversion of phosphatidic acid into diacylglycerol. Last, the enzyme diacylglycerol O-acyltransferase synthesizes triacylglycerol from diacylglycerol and a fatty acyl-CoA.

Proteins:
Glycerol-3-phosphate acyltransferase 1, mitochondrial (GPAM, Q9HCL2); Glycerol-3-phosphate dehydrogenase [NAD(+)], cytoplasmic (GPD1, P21695); 1-acyl-sn-glycerol-3-phosphate acyltransferase alpha (AGPAT1, Q99943); Diacylglycerol O-acyltransferase 1 (DGAT1, O75907); Phosphatidate phosphatase LPIN1 (LPIN1, Q14693)

Metabolites:
Coenzyme A; DG(21:0/17:0/0:0); Dihydroxyacetone phosphate; Glycerol 3-phosphate; Heneicosanoyl-CoA; Heptadecanoyl-CoA; Hydrogen Ion; Isoheptadecanoyl-CoA; LPA(21:0/0:0); NAD; NADH; PA(21:0/17:0); Phosphate; TG(21:0/17:0/i-17:0); Water

Reactions and transport:
1. NADH + Dihydroxyacetone phosphate + Hydrogen Ion => NAD + Glycerol 3-phosphate; enzyme: Glycerol-3-phosphate dehydrogenase [NAD(+)], cytoplasmic (GPD1)
2. Heneicosanoyl-CoA + Glycerol 3-phosphate => Coenzyme A + LPA(21:0/0:0); enzyme: Glycerol-3-phosphate acyltransferase 1, mitochondrial (GPAM)
3. Heptadecanoyl-CoA + LPA(21:0/0:0) => Coenzyme A + PA(21:0/17:0); enzyme: 1-acyl-sn-glycerol-3-phosphate acyltransferase alpha (AGPAT1)
4. PA(21:0/17:0) + Water => DG(21:0/17:0/0:0) + Phosphate; enzyme: Phosphatidate phosphatase LPIN1 (LPIN1)
5. DG(21:0/17:0/0:0) + Isoheptadecanoyl-CoA => Coenzyme A + TG(21:0/17:0/i-17:0); enzyme: Diacylglycerol O-acyltransferase 1 (DGAT1)

Linked pathways:
Glycolysis via Dihydroxyacetone phosphate

References:
PMID 18238778, PMID 21873652, PMID 16214399, PMID 8944226, PMID 24549054, PMID 7772607, PMID 14702039, PMID 17974005